One subsystem of KBase model GCF_000189295.2, a genome-scale metabolic model of Pseudodesulfovibrio mercurii: 12 reactions and 17 genes.
The model file names no subsystems; reactions are grouped by the subsystem or pathway that their identifiers have in BiGG, VMH, KEGG or MetaCyc, so a group may be only a fragment of its pathway.

- CDP-glucose => H2O + CDP-4-dehydro-6-deoxy-D-glucose in the cytosol. CDPglucose 4,6-hydro-lyase (EC 4.2.1.45), encoded by DND132_RS04980.
- NADP + UDP-MurNAc <=> NADPH + H+ + UDP-N-acetylglucosamine enolpyruvate in the cytosol. UDP-N-acetylmuramate:NADP+ oxidoreductase (EC 1.1.1.158, 1.3.1.98), encoded by DND132_RS08330.
- UDP-N-acetylglucosamine + Phosphoenolpyruvate <=> Phosphate + UDP-N-acetylglucosamine enolpyruvate in the cytosol. Phosphoenolpyruvate:UDP-N-acetyl-D-glucosamine 1-carboxyvinyl-transferase (EC 2.5.1.7), encoded by DND132_RS04840.
- H2O + Chitobiose => 2 N-Acetyl-D-glucosamine in the cytosol. chitobiose N-acetylglucosaminohydrolase (EC 3.2.1.52), encoded by DND132_RS16375.
- Acetyl-CoA + D-Glucosamine1-phosphate => CoA + H+ + N-Acetyl-D-glucosamine1-phosphate in the cytosol. Acetyl-CoA:D-glucosamine-1-phosphate N-acetyltransferase (EC 2.3.1.157), encoded by DND132_RS09480.
- UTP + N-Acetyl-D-glucosamine1-phosphate <=> PPi + UDP-N-acetylglucosamine in the cytosol. UTP:N-acetyl-alpha-D-glucosamine-1-phosphate uridylyltransferase (EC 2.7.7.23), encoded by DND132_RS09480.
- H2O + UDP-N-acetylglucosamine => UDP + N-Acetyl-D-mannosamine in the cytosol. UDP-N-acetyl-D-glucosamine 2-epimerase (EC 3.2.1.183, 5.1.3.14), encoded by DND132_RS04000 and DND132_RS12225.
- H2O + Phosphoenolpyruvate + N-Acetyl-D-mannosamine => Phosphate + Neu5Ac in the cytosol. phosphoenolpyruvate:N-acetyl-D-mannosamine C-(1-carboxyvinyl)transferase (phosphate-hydrolysing, 2-carboxy-2-oxoethyl-forming) (EC 2.5.1.56, 4.1.3.19), encoded by DND132_RS14235 and DND132_RS03995.
- CTP + Neu5Ac => PPi + H+ + CMP-N-acetylneuraminate in the cytosol. CTP:N-acetylneuraminate cytidylyltransferase (EC 2.7.7.43), encoded by DND132_RS17735.
- UDP-N-acetylglucosamine <=> UDP-N-acetyl-D-galactosamine in the cytosol. UDP-N-acetyl-D-glucosamine 4-epimerase (EC 5.1.3.2, 5.1.3.7), encoded by DND132_RS12255 and DND132_RS00070 and DND132_RS06040 and DND132_RS11420 and DND132_RS03985.
- UDP-N-acetylglucosamine <=> UDP-N-acetyl-D-mannosamine in the cytosol. UDP-N-acetyl-D-glucosamine 2-epimerase (EC 5.1.3.14), encoded by DND132_RS04000 and DND132_RS12225.
- D-Glucosamine1-phosphate <=> D-Glucosamine phosphate in the cytosol. D-Glucosamine 1-phosphate 1,6-phosphomutase (EC 5.4.2.10), encoded by DND132_RS04475 and DND132_RS06685.

Genes: DND132_RS04980, DND132_RS17735, DND132_RS04000, DND132_RS12225, DND132_RS12255, DND132_RS00070, DND132_RS06040, DND132_RS11420, DND132_RS03985, DND132_RS14235, DND132_RS03995, DND132_RS08330, DND132_RS04840, DND132_RS16375, DND132_RS09480, DND132_RS04475, DND132_RS06685

Subsystem: Amino sugar and nucleotide sugar metabolism